Automatically generated model for Zebrafish-Muscle-het - Zebrafish-Muscle-het (SimonLammmm/ad-pd-retinoid): Pyrimidine metabolism
Organism: an organism or community that the file does not name
22 reactions.
The model file names no subsystems; reactions are grouped by the subsystem or pathway that their identifiers have in BiGG, VMH, KEGG or MetaCyc, so a group may be only a fragment of its pathway.

- ATP + UDP <-> ADP + UTP in the cytoplasm. ATP:UDP phosphotransferase [nuclear membrane] (EC 2.7.4.6), no gene assigned.
- UTP + Cytidine -> UDP + CMP in the cytoplasm. UTP:cytidine 5'-phosphotransferase [cytosol] (EC 2.7.1.48), no gene assigned.
- H2O + UTP -> Diphosphate + UMP in the cytoplasm. Uridine triphosphate pyrophosphohydrolase [cytosol] (EC 3.6.1.19), no gene assigned.
- ATP + UDP <-> ADP + UTP in the mitochondrial matrix. ATP:UDP phosphotransferase [mitochondrial inner membrane] (EC 2.7.4.6), no gene assigned.
- GTP + Cytidine -> GDP + CMP in the cytoplasm. GTP:cytidine 5'-phosphotransferase [cytosol] (EC 2.7.1.48), no gene assigned.
- H2O + CTP -> Phosphate + CDP in the extracellular space. CTP phosphohydrolase [plasma membrane] (EC 3.6.1.5), no gene assigned.
- H2O + CDP -> Phosphate + CMP in the extracellular space. CDP phosphohydrolase [plasma membrane] (EC 3.6.1.5), no gene assigned.
- ATP + CDP <-> ADP + CTP in the cytoplasm. ATP:CDP phosphotransferase [nuclear membrane] (EC 2.7.4.6), no gene assigned.
- ATP + CDP <-> ADP + CTP in the mitochondrial matrix. ATP:CDP phosphotransferase [mitochondrial inner membrane] (EC 2.7.4.6), no gene assigned.
- ITP + Uridine -> IDP + UMP in the cytoplasm. ITP:uridine 5'-phosphotransferase [cytosol] (EC 2.7.1.48), no gene assigned.
- ATP + Thymidine -> ADP + DTMP in the mitochondrial matrix. ATP:thymidine 5'-phosphotransferase [mitochondria] (EC 2.7.1.21), no gene assigned.
- (S)-Dihydroorotate [cytoplasm] + Ubiquinone [mitochondrial matrix] -> Orotate [cytoplasm] + Ubiquinol [mitochondrial matrix]. (S)-dihydroorotate:quinone oxidoreductase [cytosol] (EC 1.3.5.2), no gene assigned.
- ATP + DTDP <-> ADP + DTTP in the cytoplasm. ATP:dTDP phosphotransferase [nuclear membrane] (EC 2.7.4.6), no gene assigned.
- ATP + DTDP <-> ADP + DTTP in the mitochondrial matrix. ATP:dTDP phosphotransferase [mitochondrial inner membrane] (EC 2.7.4.6), no gene assigned.
- H2O + DTTP -> Phosphate + DTDP in the extracellular space. dTTP nucleotidohydrolase [plasma membrane] (EC 3.6.1.5), no gene assigned.
- H2O + DTDP -> Phosphate + DTMP in the extracellular space. dTDP phosphohydrolase [plasma membrane] (EC 3.6.1.5), no gene assigned.
- H2O + DTMP -> Phosphate + Thymidine in the extracellular space. Thymidylate 5'-phosphohydrolase [plasma membrane] (EC 3.1.3.5), no gene assigned.
- ATP + Deoxyuridine -> ADP + DUMP in the mitochondrial matrix. ATP:deoxyuridine 5'-phosphotransferase [mitochondria] (EC 2.7.1.21), no gene assigned.
- ATP + DCDP <-> ADP + DCTP in the cytoplasm. ATP:dCDP phosphotransferase [nuclear membrane] (EC 2.7.4.6), no gene assigned.
- ATP + DCDP <-> ADP + DCTP in the mitochondrial matrix. ATP:dCDP phosphotransferase [mitochondrial inner membrane] (EC 2.7.4.6), no gene assigned.
- ATP + DUDP <-> ADP + DUTP in the cytoplasm. ATP:dUDP phosphotransferase [nuclear membrane] (EC 2.7.4.6), no gene assigned.
- ATP + DUDP <-> ADP + DUTP in the mitochondrial matrix. ATP:dUDP phosphotransferase [mitochondrial inner membrane] (EC 2.7.4.6), no gene assigned.